Oxidative Phosphorylation in Escherichia coli str. K-12 substr. MG1655
Subsystem of m9-EX_sbt__D_e:10.0-EX_arg__L_e:10.0Context_Model (extrevaro/e-merlin), a genome-scale metabolic model of Escherichia coli str. K-12 substr. MG1655. It holds 22 reactions and 73 genes.
The model file names no subsystems; reactions are grouped by the subsystem or pathway that their identifiers have in BiGG, VMH, KEGG or MetaCyc, so a group may be only a fragment of its pathway.

1. ATP synthase (four protons for one ATP) (periplasm), EC 3.6.3.14
   ADP C10H12N5O10P2 [cytosol] + Phosphate [cytosol] + 4 H+ [periplasm] ⇌ ATP C10H12N5O13P3 [cytosol] + 3 H+ [cytosol] + H2O [cytosol]
   Genes: (atpC and atpD and atpG and atpA and atpH and atpF and atpE and atpB) or (atpC and atpD and atpG and atpA and atpH and atpF and atpE and atpB and atpI)

2. Carnitine-CoA racemase, EC 5.1.1
   L-Carnitinyl-CoA ⇌ D-carnitinyl-CoA  (cytosol)
   Genes: caiD

3. Carnityl-CoA dehydratse, EC 4.2.1.149
   L-Carnitinyl-CoA ⇌ Crotonobetainyl-CoA + H2O  (cytosol)
   Genes: caiD

4. Cytochrome oxidase bd (ubiquinol-8: 2 protons) (periplasm)
   2 H+ [cytosol] + 0.5 O2 [cytosol] + Ubiquinol-8 [cytosol] → H2O [cytosol] + Ubiquinone-8 [cytosol] + 2 H+ [periplasm]
   Genes: (cydA and cydB) or (appC and appB)

5. Formate dehydrogenase (quinone-8) (periplasm)
   2 H+ [cytosol] + Ubiquinone-8 [cytosol] + Formate [periplasm] → Ubiquinol-8 [cytosol] + CO2 [periplasm] + H+ [periplasm]
   Genes: (fdnG and fdnH and fdnI) or (fdoI and fdoH and fdoG)

6. Glycerol-3-phosphate dehydrogenase (ubiquinone-8)
   Glycerol 3-phosphate + Ubiquinone-8 → Dihydroxyacetone phosphate + Ubiquinol-8  (cytosol)
   Genes: glpD or (glpA and glpB and glpC)

7. Glucose dehydrogenase (ubiquinone-8 as acceptor) (periplasm)
   Ubiquinone-8 [cytosol] + D-Glucose [periplasm] + H2O [periplasm] → Ubiquinol-8 [cytosol] + D-Gluconate [periplasm] + H+ [periplasm]
   Genes: gcd or yliI

8. Hydrogenase (ubiquinone-8: 2 protons) (periplasm)
   2 H+ [cytosol] + Hydrogen [cytosol] + Ubiquinone-8 [cytosol] → Ubiquinol-8 [cytosol] + 2 H+ [periplasm]
   Genes: (hyaA and hyaB and hyaC) or (hybC and hybB and hybA and hybO) or (hycG and hycF and hycE and hycD and hycC and hycB)

9. NAD transhydrogenase, EC 1.6.1.1, 1.6.1.2, 1.6.1.3
   NAD+ + NADPH → NADH + NADP+  (cytosol)
   Genes: sthA or (pntB and pntA)

10. Nitrate reductase (Ubiquinol-8) (periplasm)
   2 H+ [cytosol] + Nitrate [cytosol] + Ubiquinol-8 [cytosol] → H2O [cytosol] + Nitrite [cytosol] + Ubiquinone-8 [cytosol] + 2 H+ [periplasm]
   Genes: (narG and narH and narJ and narI) or (narV and narW and narY and narZ)

11. Nitrite Reductase (NADH), EC 1.7.1.15, 1.7.1.4
   5 H+ + 3 NADH + Nitrite → 2 H2O + 3 NAD+ + Ammonium  (cytosol)
   Genes: nirB and nirD

12. Polyphosphate kinase
   ATP C10H12N5O13P3 + Diphosphate ⇌ ADP C10H12N5O10P2 + Inorganic triphosphate  (cytosol)
   Genes: ppk

13. Polyphosphate kinase
   ATP C10H12N5O13P3 + Phosphate ⇌ ADP C10H12N5O10P2 + Diphosphate  (cytosol)
   Genes: ppk

14. Dimethyl sulfoxide reductase (Menaquinol 8)
   Dimethyl sulfoxide + Menaquinol 8 → Dimethyl sulfide + H2O + Menaquinone 8  (cytosol)
   Genes: (dmsA and dmsB and dmsC) or (ynfE and ynfF and ynfG and ynfH)

15. Formate Dehydrogenase (menaquinone-8) (periplasm)
   2 H+ [cytosol] + Menaquinone 8 [cytosol] + Formate [periplasm] → Menaquinol 8 [cytosol] + CO2 [periplasm] + H+ [periplasm]
   Genes: (fdnG and fdnH and fdnI) or (fdoI and fdoH and fdoG)

16. Nitrate reductase (Menaquinol-8) (periplasm)
   2 H+ [cytosol] + Menaquinol 8 [cytosol] + Nitrate [cytosol] → H2O [cytosol] + Menaquinone 8 [cytosol] + Nitrite [cytosol] + 2 H+ [periplasm]
   Genes: (narG and narH and narJ and narI) or (narV and narW and narY and narZ)

17. Hydrogenase (menaquinone8: 2 protons) (periplasm)
   2 H+ [cytosol] + Hydrogen [cytosol] + Menaquinone 8 [cytosol] → Menaquinol 8 [cytosol] + 2 H+ [periplasm]
   Genes: (hyaA and hyaB and hyaC) or (hybC and hybB and hybA and hybO)

18. Trimethylamine N-oxide reductase (menaquinol 8)
   H+ + Menaquinol 8 + Trimethylamine N-oxide → H2O + Menaquinone 8 + Trimethylamine  (cytosol)
   Genes: (dmsA and dmsB and dmsC) or (ynfE and ynfF and ynfG and ynfH)

19. Dimethyl sulfoxide reductase (Demethylmenaquinol 8)
   2-Demethylmenaquinol 8 + Dimethyl sulfoxide → 2-Demethylmenaquinone 8 + Dimethyl sulfide + H2O  (cytosol)
   Genes: dmsA and dmsB and dmsC

20. Hydrogenase (Demethylmenaquinone-8: 2 protons) (periplasm), EC 1.18.99.1
   2-Demethylmenaquinone 8 [cytosol] + 2 H+ [cytosol] + Hydrogen [cytosol] → 2-Demethylmenaquinol 8 [cytosol] + 2 H+ [periplasm]
   Genes: (hyaA and hyaB and hyaC) or (hybC and hybB and hybA and hybO)

21. Trimethylamine N-oxide reductase (demethylmenaquinol 8)
   2-Demethylmenaquinol 8 + H+ + Trimethylamine N-oxide → 2-Demethylmenaquinone 8 + H2O + Trimethylamine  (cytosol)
   Genes: dmsA and dmsB and dmsC

22. NADH dehydrogenase (demethylmenaquinone-8 & 3 protons) (periplasm), EC 1.6.5.3
   2-Demethylmenaquinone 8 [cytosol] + 4 H+ [cytosol] + NADH [cytosol] → 2-Demethylmenaquinol 8 [cytosol] + NAD+ [cytosol] + 3 H+ [periplasm]
   Genes: nuoN and nuoM and nuoL and nuoK and nuoJ and nuoI and nuoH and nuoG and nuoF and nuoE and nuoC and nuoB and nuoA

Genes: atpC, atpD, atpG, atpA, atpH, atpF, atpE, atpB, atpI, caiD, cydA, cydB, appC, appB, dmsA, dmsB, dmsC, ynfE, ynfF, ynfG, ynfH, fdnG, fdnH, fdnI, fdoI, fdoH, fdoG, glpD, glpA, glpB, glpC, gcd, yliI, hyaA, hyaB, hyaC, hybC, hybB, hybA, hybO, hycG, hycF, hycE, hycD, hycC, hycB, nuoN, nuoM, nuoL, nuoK, nuoJ, nuoI, nuoH, nuoG, nuoF, nuoE, nuoC, nuoB, nuoA, sthA, pntB, pntA, narG, narH, narJ, narI, narV, narW, narY, narZ, nirB, nirD, ppk